S33_minglc_871_04-11-2021 (andreas-wagner-uzh/community-assembly-2022): Vitamin B6 metabolism
Organism: an organism or community that the file does not name
4 reactions.
The model file names no subsystems; reactions are grouped by the subsystem or pathway that their identifiers have in BiGG, VMH, KEGG or MetaCyc, so a group may be only a fragment of its pathway.

1. pyridoxamine:2-oxoglutarate aminotransferase (R05839)
   2-Oxoglutarate + pydam ⇌ glu-D + pydx  (cytosol)

2. Pyridoxamine:oxaloacetate aminotransferase (R01713)
   Oxaloacetate + pydam ⇌ L-Aspartate + pydx  (cytosol)

3. pyridoxine 5'-phosphate synthase (R05838)
   dxyl5p + 3-Amino-2-oxopropyl phosphate → 2 H2O + Phosphate + pdx5p  (cytosol)

4. Pyridoxamine-5'-phosphate:oxygen oxidoreductase (deaminating) (R00277)
   H2O + O2 + pyam5p → NH3 + Pyridoxal phosphate + H2O2  (cytosol)